Reactions with no subsystem in Lactiplantibacillus plantarum subsp. plantarum (part 1 of 2)
Subsystem of Lactobacillus plantarum subsp. plantarum strain TS12 (Tjmoutinho/Lactobacillus), a genome-scale metabolic model of Lactiplantibacillus plantarum subsp. plantarum. It holds 283 reactions and 264 genes.

- H2O + N-Acyl-L-aspartate <-> L-Aspartate + Carboxylic acid in the cytosol. N-Acyl-L-aspartate amidohydrolase (EC 3.5.1.15), encoded by 337330_._18_._peg_._1220.
- H2O + gly-asp-L <-> Glycine + L-Aspartate in the cytosol. aminopeptidase (EC 3.4.13.18), encoded by 337330_._18_._peg_._2332 or 337330_._18_._peg_._837.
- H2O + Gly-Phe <-> Glycine + L-Phenylalanine in the cytosol. Gly-Phe aminopeptidase (EC 3.4.11.2), encoded by 337330_._18_._peg_._2332 or 337330_._18_._peg_._837.
- H2O + L-alanylglycine <-> Glycine + L-Alanine in the cytosol. aminopeptidase (EC 3.4.13.18), encoded by 337330_._18_._peg_._2332 or 337330_._18_._peg_._837.
- H2O + Gly-Tyr <-> Glycine + L-Tyrosine in the cytosol. Gly-Try aminopeptidase (EC 3.4.11.2), encoded by 337330_._18_._peg_._2332 or 337330_._18_._peg_._837.
- H2O + Gly-Gln <-> Glycine + L-Glutamine in the cytosol. aminopeptidase (EC 3.4.13.18), encoded by 337330_._18_._peg_._2332 or 337330_._18_._peg_._837.
- H2O + Gly-Cys <-> Glycine + L-Cysteine in the cytosol. Gly-Cys aminopeptidase (EC 3.4.11.2), encoded by 337330_._18_._peg_._2332 or 337330_._18_._peg_._837.
- H2O + gly-glu-L <-> L-Glutamate + Glycine in the cytosol. methionyl aminopeptidase, encoded by 337330_._18_._peg_._2332 or 337330_._18_._peg_._837.
- ATP + L-Glutamate + 10-Formyltetrahydrofolate -> ADP + Phosphate + H+ + 10-Formyl-THF-L-glutamate in the cytosol. 10-Formyltetrahydrofolate:L-glutamate ligase (ADP-forming) (EC 6.3.2.12, 6.3.2.17), encoded by (337330_._18_._peg_._113 or 337330_._18_._peg_._1812) and (337330_._18_._peg_._113 or 337330_._18_._peg_._1812).
- H2O + ala-L-glu-L <-> L-Glutamate + L-Alanine in the cytosol. methionyl aminopeptidase, encoded by 337330_._18_._peg_._2332 or 337330_._18_._peg_._837.
- 2-Oxoglutarate + 4-Hydroxy-L-glutamate <-> L-Glutamate + 4-Hydroxy-2-oxoglutarate in the cytosol. 4-Hydroxy-L-glutamate:2-oxoglutarate aminotransferase (EC 2.6.1.23), encoded by 337330_._18_._peg_._1007 or 337330_._18_._peg_._1009 or 337330_._18_._peg_._1106 or 337330_._18_._peg_._1272 or 337330_._18_._peg_._1273 or 337330_._18_._peg_._2892 or 337330_._18_._peg_._702.
- ATP + L-Glutamate + H+ <-> ADP + L-Glutamyl 1-phosphate in the cytosol. ATP:L-glutamate 1-phosphotransferase (EC 2.7.2.13), encoded by 337330_._18_._peg_._2816.
- 41.2914 ATP + 0.00793966 NAD + 0.00793966 NADP + 0.00793966 CoA + 0.00793966 FAD + 0.00793966 Pyridoxal phosphate + 0.00793966 S-Adenosyl-L-methionine + 0.261005 L-Glutamate + 0.00793966 Heme + 0.00793966 Mn2+ + 0.409331 Glycine + 0.00793966 Zn2+ + 0.267561 L-Alanine + 0.0424026 GTP + 0.323695 L-Lysine + 0.148326 L-Aspartate + 0.00793966 GSH + 0.00793966 Sulfate + 0.193398 L-Arginine + 0.0261242 CTP + 0.261005 L-Glutamine + 0.216753 L-Serine + 0.00793966 TPP + 0.00793966 Cu2+ + 0.113498 L-Methionine + 0.0282247 UTP + 0.00793966 Ca2+ + 0.0544956 L-Tryptophan + 0.176189 L-Phenylalanine + 41.257 H+ + 0.11104 L-Tyrosine + 0.056954 L-Cysteine + 0.00793966 Tetrahydrofolate + 0.00793966 Cl- + 0.34746 L-Leucine + 0.0149694 dATP + 0.00793966 Putrescine + 0.0819482 L-Histidine + 0.161028 L-Proline + 0.148326 L-Asparagine + 0.00793966 Co2+ + 0.307716 L-Valine + 0.186842 L-Threonine + 0.00793966 Calomide + 0.00793966 10-Formyltetrahydrofolate + 0.00793966 K+ + 0.00793966 Riboflavin + 0.0119056 dGTP + 0.00793966 Mg + 0.00793966 Spermidine + 0.270429 L-Isoleucine + 0.00793966 5-Methyltetrahydrofolate + 0.0119056 dCTP + 0.0149694 TTP + 0.00793966 Siroheme + 0.00180606 Bactoprenyl diphosphate + 0.00793966 Fe2+ + 0.00793966 fe3 + 0.00180606 tcam + 0.00793966 ACP + 0.00793966 2-Demethylmenaquinone 8 + 0.00793966 Menaquinone 8 + 0.00858713 phosphatidylethanolamine dioctadecanoyl + 0.00858713 Phosphatidylglycerol dioctadecanoyl + 0.00793966 Ubiquinone-8 + 0.00180606 Peptidoglycan polymer (n subunits) + 0.00180606 glycerol teichoic acid (n=45), linked, unsubstituted + 0.00180606 glycerol teichoic acid (n=45), linked, D-ala substituted + 0.00180606 glycerol teichoic acid (n=45), linked, glucose substituted + 0.00858713 Diisoheptadecanoylphosphatidylethanolamine + 0.00858713 Dianteisoheptadecanoylphosphatidylethanolamine + 0.00858713 Diisoheptadecanoylphosphatidylglycerol + 0.00858713 Dianteisoheptadecanoylphosphatidylglycerol + 0.00180606 Stearoyllipoteichoic acid (n=24), linked, unsubstituted + 0.00180606 Isoheptadecanoyllipoteichoic acid (n=24), linked, unsubstituted + 0.00180606 Anteisoheptadecanoyllipoteichoic acid (n=24), linked, unsubstituted + 0.00180606 Stearoyllipoteichoic acid (n=24), linked, glucose substituted + 0.00180606 Isoheptadecanoyllipoteichoic acid (n=24), linked, glucose substituted + 0.00180606 Anteisoheptadecanoyllipoteichoic acid (n=24), linked, glucose substituted + 0.00180606 Stearoyllipoteichoic acid (n=24), linked, N-acetyl-D-glucosamine + 0.00180606 Isoheptadecanoyllipoteichoic acid (n=24), linked, N-acetyl-D-glucosamine + 0.00180606 Anteisoheptadecanoyllipoteichoic acid (n=24), linked, N-acetyl-D-glucosamine + 0.00180606 Stearoyllipoteichoic acid (n=24), linked, D-alanine substituted + 0.00180606 Isoheptadecanoyllipoteichoic acid (n=24), linked, D-alanine substituted + 0.00180606 Anteisoheptadecanoyllipoteichoic acid (n=24), linked, D-alanine substituted + 0.00858713 Stearoylcardiolipin (B. subtilis) + 0.00858713 Isoheptadecanoylcardiolipin (B. subtilis) + 0.00858713 Anteisoheptadecanoylcardiolipin (B. subtilis) + Protein biosynthesis + DNA replication + RNA transcription -> 45.354 H2O + 41.257 ADP + 41.2491 Phosphate + 0.184896 PPi + 0.00793966 Dimethylbenzimidazole + 0.00793966 Cobinamide + Biomass + 0.00793966 apo-ACP + 0.00722423 Peptidoglycan polymer (n-1 subunits) in the cytosol. GramPositiveBiomass auto biomass, no gene assigned.
- Prenol-45n teichoic acid-glucose substituted + Peptidoglycan polymer (n-1 subunits) <-> H+ + Undecaprenylphosphate + glycerol teichoic acid (n=45), linked, glucose substituted in the cytosol. Teichoic acid (glucose substituted) export (EC 3.6.3.40), encoded by 337330_._18_._peg_._2421 and 337330_._18_._peg_._2422.
- Prenol-45n teichoic acid + Peptidoglycan polymer (n-1 subunits) <-> H+ + Undecaprenylphosphate + glycerol teichoic acid (n=45), linked, unsubstituted in the cytosol. Teichoic acid (unsubstituted) export (EC 3.6.3.40), encoded by 337330_._18_._peg_._2421 and 337330_._18_._peg_._2422.
- Prenol-45n teichoic acid-alanine substituted + Peptidoglycan polymer (n-1 subunits) <-> H+ + Undecaprenylphosphate + glycerol teichoic acid (n=45), linked, D-ala substituted in the cytosol. Teichoic acid (D-alanine substituted) export (EC 3.6.3.40), encoded by 337330_._18_._peg_._2421 and 337330_._18_._peg_._2422.
- Undecaprenyl-diphospho-N-acetylmuramoyl--N-acetylglucosamine-L-ala-D-glu-meso-2-6-diaminopimeloyl-D-ala-D-ala + Peptidoglycan polymer (n-1 subunits) <-> Bactoprenyl diphosphate + Peptidoglycan polymer (n subunits) in the cytosol. Peptidoglycan subunit synthesis, encoded by 337330_._18_._peg_._1004 or 337330_._18_._peg_._689.
- H2O + ala-L-Thr-L <-> L-Alanine + L-Threonine in the cytosol. methionyl aminopeptidase, encoded by 337330_._18_._peg_._2332 or 337330_._18_._peg_._837.
- H2O + Ala-Gln <-> L-Alanine + L-Glutamine in the cytosol. aminopeptidase (EC 3.4.13.18), encoded by 337330_._18_._peg_._2332 or 337330_._18_._peg_._837.
- H2O + ala-L-asp-L <-> L-Alanine + L-Aspartate in the cytosol. aminopeptidase (EC 3.4.13.18), encoded by 337330_._18_._peg_._2332 or 337330_._18_._peg_._837.
- H2O + Ala-His <-> L-Alanine + L-Histidine in the cytosol. aminopeptidase (EC 3.4.13.18), encoded by 337330_._18_._peg_._2332 or 337330_._18_._peg_._837.
- H2O + H+ + met-L-ala-L <-> L-Alanine + L-Methionine in the cytosol. methionyl aminopeptidase, encoded by 337330_._18_._peg_._2332 or 337330_._18_._peg_._837.
- H2O + Gly-Met <-> Glycine + L-Methionine in the cytosol. aminopeptidase (EC 3.4.13.18), encoded by 337330_._18_._peg_._2332 or 337330_._18_._peg_._837.
- H2O + Gly-Leu <-> Glycine + L-Leucine in the cytosol. Gly-Leu aminopeptidase (EC 3.4.11.2), encoded by 337330_._18_._peg_._2332 or 337330_._18_._peg_._837.
- H2O + Glycodeoxycholate <-> Glycine + Deoxycholate in the cytosol. Glycodeoxycholate amidohydrolase (EC 3.5.1.24), encoded by 337330_._18_._peg_._481.
- H2O + gly-asn-L <-> Glycine + L-Asparagine in the cytosol. methionyl aminopeptidase, encoded by 337330_._18_._peg_._2332 or 337330_._18_._peg_._837.
- H2O + Taurodeoxycholate <-> Taurine + Deoxycholate in the cytosol. Taurodeoxycholate amidohydrolase (EC 3.5.1.24), encoded by 337330_._18_._peg_._481.
- H2O + 2 NAD + L-Histidinol <-> 2 NADH + 3 H+ + L-Histidine in the cytosol. L-Histidinol:NAD+ oxidoreductase (EC 1.1.1.23), encoded by 337330_._18_._peg_._3191.
- ATP + L-Tyrosine + L-Cysteine + 1-deoxy-D-xylulose5-phosphate -> H2O + CO2 + PPi + AMP + L-Alanine + 2 H+ + 4-Methyl-5--2-phosphoethyl-thiazole + 4-Hydroxy-benzylalcohol in the cytosol. thiazole phosphate synthesis, encoded by 337330_._18_._peg_._244.
- Succinate + H+ + Cystathionine <-> L-Cysteine + O-Succinyl-L-homoserine in the cytosol. O-Succinyl-L-homoserine succinate-lyase (adding cysteine) (EC 2.5.1.48), encoded by 337330_._18_._peg_._1236.
- H2O + O-Acylcarnitine <-> Carboxylic acid + H+ + Carnitine in the cytosol. O-Acylcarnitine acylhydrolase (EC 3.1.1.28), encoded by 337330_._18_._peg_._211.
- H2O + Amide <-> NH3 + Carboxylic acid in the cytosol. rxn07056 (EC 3.5.1.1, 3.5.1.12, 3.5.1.19), encoded by 337330_._18_._peg_._1869 or 337330_._18_._peg_._2010 or 337330_._18_._peg_._2157 or 337330_._18_._peg_._3181.
- 24 UDP-glucose + Palmitoyllipoteichoic acid (n=24), linked, unsubstituted <-> 24 UDP + Palmitoyllipoteichoic acid (n=24), linked, glucose substituted in the cytosol. palmitoyl-lipoteichoic acid synthesis (n=24), linked, glucose substituted (EC 2.4.1.52), encoded by 337330_._18_._peg_._1081 or 337330_._18_._peg_._1082 or 337330_._18_._peg_._1083 or 337330_._18_._peg_._1090.
- CoA + Myristoyl-ACP <-> Myristoyl-CoA + ACP in the cytosol. [Acyl-carrier-protein] acetyltransferase, encoded by 337330_._18_._peg_._765.
- CoA + H+ + Octodecanoyl-ACP <-> strcoa + ACP in the cytosol. stearyl-ACP:[acyl-carrier-protein] transferase (EC 2.3.1.3), encoded by 337330_._18_._peg_._765.
- CoA + 2 H+ + 13-methyl-tetra-decanoyl-ACP <-> fa3coa + ACP in the cytosol. 13-methyl-tetra-decanoyl-ACP:[acyl-carrier-protein] transferase (EC 2.3.1.0), encoded by 337330_._18_._peg_._765.
- 2-Methylbutyryl-CoA + ACP <-> CoA + H+ + 2-methylbutyryl-ACP in the cytosol. 2-methylbutanoyl-CoA:[acyl-carrier-protein] transferase (EC 2.3.1.0), encoded by 337330_._18_._peg_._765.
- Malonyl-acyl-carrierprotein- + 2-methylbutyryl-ACP -> CO2 + ACP + 4-methyl-3-oxo-hexanoyl-ACP in the cytosol. 4-methyl-3-oxo-hexanoyl-ACP:malonyl-[acyl-carrier-protein] C-acyltransferase (decarboxylating) (EC 2.3.1.0), encoded by (337330_._18_._peg_._2619 or 337330_._18_._peg_._767) and 337330_._18_._peg_._763.
- Isobutyryl-CoA + ACP <-> CoA + H+ + isobutyryl-ACP in the cytosol. 2-methylpropionyl-CoA:[acyl-carrier-protein] transferase (EC 2.3.1.0), encoded by 337330_._18_._peg_._765.
- Malonyl-acyl-carrierprotein- + isobutyryl-ACP -> CO2 + ACP + 4-methyl-3-oxo-pentanoyl-ACP in the cytosol. 2-methylpropionyl-ACP:malonyl-[acyl-carrier-protein] C-acyltransferase (decarboxylating) (EC 2.3.1.0), encoded by (337330_._18_._peg_._2619 or 337330_._18_._peg_._767) and 337330_._18_._peg_._763.
- CoA + 2 H+ + 14-methyl-hexa-decanoyl-ACP <-> fa12coa + ACP in the cytosol. 14-methyl-hexa-decanoyl-ACP:[acyl-carrier-protein] transferase (EC 2.3.1.0), encoded by 337330_._18_._peg_._765.
- fa12coa + 1-anteisoheptadecanoyl-sn-glycerol 3-phosphate -> CoA + H+ + 1,2-dianteisoheptadecanoyl-sn-glycerol 3-phosphate in the cytosol. anteisoheptadecanoyl-1-acylglycerol-3-phosphate O-acyltransferase (EC 2.3.1.51), no gene assigned.
- CTP + 1,2-dianteisoheptadecanoyl-sn-glycerol 3-phosphate <-> PPi + H+ + CDP-1,2-dianteisoheptadecanoylglycerol in the cytosol. anteisoheptadecanoyl-phosphatidate cytidylyltransferase (EC 2.7.7.41), encoded by 337330_._18_._peg_._435.
- Glycerol-3-phosphate + CDP-1,2-dianteisoheptadecanoylglycerol <-> CMP + Dianteisoheptadecanoylphosphatidylglycerophosphate in the cytosol. anteisoheptadecanoyl-CDPdiacylglycerol:sn-glycerol-3-phosphate 3-phosphatidyltransferase (EC 2.7.8.5), encoded by 337330_._18_._peg_._130.
- H2O + Dianteisoheptadecanoylphosphatidylglycerophosphate -> Phosphate + H+ + Dianteisoheptadecanoylphosphatidylglycerol in the cytosol. anteisoheptadecanoyl-Phosphatidylglycerophosphate phosphohydrolase (EC 3.1.3.27), no gene assigned.
- 2 Dianteisoheptadecanoylphosphatidylglycerol -> Glycerol + Anteisoheptadecanoylcardiolipin (B. subtilis) in the cytosol. anteisoheptadecanoyl-cardiolipin synthase, no gene assigned.
- H2O + Glycerophosphoglycerol <-> H+ + Glycerol-3-phosphate + Glycerol in the cytosol. Glycerophosphodiester phosphodiesterase (Glycerophosphoglycerol) (EC 3.1.4.46), encoded by 337330_._18_._peg_._1065 or 337330_._18_._peg_._3172 or 337330_._18_._peg_._852.
- Glycerol-3-phosphate + CDP-1,2-diisopentadecanoylglycerol <-> CMP + Diisopentadecanoylphosphatidylglycerophosphate in the cytosol. isopentadecanoyl-CDPdiacylglycerol:sn-glycerol-3-phosphate 3-phosphatidyltransferase (EC 2.7.8.5), encoded by 337330_._18_._peg_._130.
- Glycerol-3-phosphate + CDP-1,2-dianteisopentadecanoylglycerol <-> CMP + Dianteisopentadecanoylphosphatidylglycerophosphate in the cytosol. anteisopentadecanoyl-CDPdiacylglycerol:sn-glycerol-3-phosphate 3-phosphatidyltransferase (EC 2.7.8.5), encoded by 337330_._18_._peg_._130.
- Glycerol-3-phosphate + CDP-1,2-dihexadecanoylglycerol <-> CMP + Phosphatidylglycerophosphate dihexadecanoyl in the cytosol. Phosphatidylglycerol synthase (n-C16:0) (EC 2.7.8.5), encoded by 337330_._18_._peg_._130.
- Glycerol-3-phosphate + CDP-1,2-dioctadec-11-enoylglycerol <-> CMP + Phosphatidylglycerophosphate dioctadec-11-enoyl in the cytosol. Phosphatidylglycerol synthase (n-C18:1) (EC 2.7.8.5), encoded by 337330_._18_._peg_._130.
- Glycerol-3-phosphate + CDP-1,2-diisohexadecanoylglycerol <-> CMP + Diisohexadecanoylphosphatidylglycerophosphate in the cytosol. isohexadecanoyl-CDPdiacylglycerol:sn-glycerol-3-phosphate 3-phosphatidyltransferase (EC 2.7.8.5), encoded by 337330_._18_._peg_._130.
- Glycerol-3-phosphate + Menaquinone 8 -> Glycerone-phosphate + Menaquinol 8 in the cytosol. glycerol-3-phosphate dehydrogenase (menaquinone-8) (EC 1.1.99.5), encoded by 337330_._18_._peg_._2448.
- Glycerol-3-phosphate + CDP-1,2-dioctadecanoylglycerol <-> CMP + Phosphatidylglycerophosphate dioctadecanoyl in the cytosol. Phosphatidylglycerol synthase (n-C18:0) (EC 2.7.8.5), encoded by 337330_._18_._peg_._130.
- Glycerol-3-phosphate + CDP-1,2-ditetradec-7-enoylglycerol <-> CMP + Phosphatidylglycerophosphate ditetradec-7-enoyl in the cytosol. Phosphatidylglycerol synthase (n-C14:1) (EC 2.7.8.5), encoded by 337330_._18_._peg_._130.
- Glycerol-3-phosphate + CDP-1,2-ditetradecanoylglycerol <-> CMP + Phosphatidylglycerophosphate ditetradecanoyl in the cytosol. Phosphatidylglycerol synthase (n-C14:0) (EC 2.7.8.5), encoded by 337330_._18_._peg_._130.
- Glycerol-3-phosphate + CDP-1,2-diisoheptadecanoylglycerol <-> CMP + Diisoheptadecanoylphosphatidylglycerophosphate in the cytosol. isoheptadecanoyl-CDPdiacylglycerol:sn-glycerol-3-phosphate 3-phosphatidyltransferase (EC 2.7.8.5), encoded by 337330_._18_._peg_._130.
- H2O + Diisoheptadecanoylphosphatidylglycerophosphate -> Phosphate + H+ + Diisoheptadecanoylphosphatidylglycerol in the cytosol. isoheptadecanoyl-Phosphatidylglycerophosphate phosphohydrolase (EC 3.1.3.27), no gene assigned.
- 2 Diisoheptadecanoylphosphatidylglycerol -> Glycerol + Isoheptadecanoylcardiolipin (B. subtilis) in the cytosol. isoheptadecanoyl-cardiolipin synthase, no gene assigned.
- Glycerol-3-phosphate + CDP-1,2-diisotetradecanoylglycerol <-> CMP + Diisotetradecanoylphosphatidylglycerophosphate in the cytosol. isotetradecanoyl-CDPdiacylglycerol:sn-glycerol-3-phosphate 3-phosphatidyltransferase (EC 2.7.8.5), encoded by 337330_._18_._peg_._130.
- Glycerol-3-phosphate + CDP-1,2-didodecanoylglycerol <-> CMP + Phosphatidylglycerophosphate didodecanoyl in the cytosol. Phosphatidylglycerol synthase (n-C12:0) (EC 2.7.8.5), encoded by 337330_._18_._peg_._130.
- Glycerol-3-phosphate + CDP-1,2-dihexadec-9-enoylglycerol <-> CMP + Phosphatidylglycerophosphate dihexadec-9-enoyl in the cytosol. Phosphatidylglycerol synthase (n-C16:1) (EC 2.7.8.5), encoded by 337330_._18_._peg_._130.
- 2 H+ + Glycerol-3-phosphate + ocdca -> H2O + 2-octadecanoyl-sn-glycerol 3-phosphate in the cytosol. Lysophospholipase L2 (2-acylglycerophosphotidate, n-C18:0) (EC 3.1.1.5), no gene assigned.
- H+ + ocdca + 2-octadecanoyl-sn-glycerol 3-phosphate -> H2O + 1,2-dioctadecanoyl-sn-glycerol 3-phosphate in the cytosol. Phospholipase A1 (phosphatidate, n-C18:0) (periplasm) (EC 3.1.1.32), no gene assigned.
- CTP + 1,2-dioctadecanoyl-sn-glycerol 3-phosphate <-> PPi + H+ + CDP-1,2-dioctadecanoylglycerol in the cytosol. CDP-diacylglycerol synthetase (n-C18:0) (EC 2.7.7.41), encoded by 337330_._18_._peg_._435.
- ADP + 1,2-dioctadecanoyl-sn-glycerol 3-phosphate -> ATP + 1,2-Diacyl-sn-glycerol dioctadecanoyl in the cytosol. diacylglycerol kinase (n-C18:0) (EC 2.7.1.107), no gene assigned.
- UDP-glucose + 1,2-Diacyl-sn-glycerol dioctadecanoyl -> UDP + Monoglucosyl-1,2 distearoylglycerol in the cytosol. stearoyl-UDP-glucosyltransferase (monoglucosyl), no gene assigned.
- UDP-glucose + Monoglucosyl-1,2 distearoylglycerol -> UDP + Diglucosyl-1,2 distearoylglycerol in the cytosol. stearoyl-UDP-glucosyltransferase (diglucosyl), no gene assigned.
- 24 CDPglycerol + Diglucosyl-1,2 distearoylglycerol -> 24 CMP + 24 H+ + Stearoyllipoteichoic acid (n=24), linked, unsubstituted in the cytosol. stearoyl-lipoteichoic acid synthesis (n=24), linked, unsubstituted (EC 2.7.8.12), no gene assigned.
- 24 UDP-glucose + Stearoyllipoteichoic acid (n=24), linked, unsubstituted <-> 24 UDP + Stearoyllipoteichoic acid (n=24), linked, glucose substituted in the cytosol. stearoyl-lipoteichoic acid synthesis (n=24), linked, glucose substituted (EC 2.4.1.52), encoded by 337330_._18_._peg_._1081 or 337330_._18_._peg_._1082 or 337330_._18_._peg_._1083 or 337330_._18_._peg_._1090.
- 24 ATP + 24 D-Alanine + Stearoyllipoteichoic acid (n=24), linked, unsubstituted -> 24 PPi + 24 AMP + 48 H+ + Stearoyllipoteichoic acid (n=24), linked, D-alanine substituted in the cytosol. stearoyl-lipoteichoic acid synthesis (n=24), unlinked, D-alanine substituted, encoded by 337330_._18_._peg_._465 or 337330_._18_._peg_._466.
- 24 UDP-N-acetylglucosamine + Stearoyllipoteichoic acid (n=24), linked, unsubstituted -> 24 UDP + Stearoyllipoteichoic acid (n=24), linked, N-acetyl-D-glucosamine in the cytosol. stearoyl-lipoteichoic acid synthesis (n=24), linked, N-acetylglucosamine substituted (EC 2.7.8.-), no gene assigned.
- Glycerol-3-phosphate + fa11coa -> CoA + 1-isoheptadecanoyl-sn-glycerol 3-phosphate in the cytosol. isoheptadecanoyl-glycerol-3-phosphate O-acyltransferase (EC 2.3.1.15), no gene assigned.
- fa11coa + 1-isoheptadecanoyl-sn-glycerol 3-phosphate -> CoA + H+ + 1,2-diisoheptadecanoyl-sn-glycerol 3-phosphate in the cytosol. isoheptadecanoyl-1-acylglycerol-3-phosphate O-acyltransferase (EC 2.3.1.51), no gene assigned.
- CTP + 1,2-diisoheptadecanoyl-sn-glycerol 3-phosphate <-> PPi + H+ + CDP-1,2-diisoheptadecanoylglycerol in the cytosol. isoheptadecanoyl-phosphatidate cytidylyltransferase (EC 2.7.7.41), encoded by 337330_._18_._peg_._435.
- L-Serine + CDP-1,2-diisoheptadecanoylglycerol -> CMP + 2 H+ + Diisoheptadecanoylphosphatidylserine in the cytosol. isoheptadecanoyl-CDPdiacylglycerol-serine O-phosphatidyltransferase (EC 2.7.8.8), no gene assigned.
- 2 H+ + Diisoheptadecanoylphosphatidylserine -> CO2 + Diisoheptadecanoylphosphatidylethanolamine in the cytosol. isoheptadecanoyl-phosphatidylserine decarboxylase (EC 4.1.1.65), no gene assigned.
- ADP + 1,2-diisoheptadecanoyl-sn-glycerol 3-phosphate -> ATP + 1,2-Diisoheptadecanoyl-sn-glycerol in the cytosol. isoheptadecanoyl-Diacylglycerol kinase (EC 2.7.1.107), no gene assigned.
- UDP-glucose + 1,2-Diisoheptadecanoyl-sn-glycerol -> UDP + Monoglucosyl-1,2 diisoheptadecanoylglycerol in the cytosol. isoheptadecanoyl-UDP-glucosyltransferase (monoglucosyl), no gene assigned.
- UDP-glucose + Monoglucosyl-1,2 diisoheptadecanoylglycerol -> UDP + Diglucosyl-1,2 diisoheptadecanoylglycerol in the cytosol. isoheptadecanoyl-UDP-glucosyltransferase (diglucosyl), no gene assigned.
- 24 CDPglycerol + Diglucosyl-1,2 diisoheptadecanoylglycerol -> 24 CMP + 24 H+ + Isoheptadecanoyllipoteichoic acid (n=24), linked, unsubstituted in the cytosol. isoheptadecanoyl-lipoteichoic acid synthesis (n=24), linked, unsubstituted (EC 2.7.8.12), no gene assigned.
- 24 UDP-glucose + Isoheptadecanoyllipoteichoic acid (n=24), linked, unsubstituted <-> 24 UDP + Isoheptadecanoyllipoteichoic acid (n=24), linked, glucose substituted in the cytosol. isoheptadecanoyl-lipoteichoic acid synthesis (n=24), linked, glucose substituted (EC 2.4.1.52), encoded by 337330_._18_._peg_._1081 or 337330_._18_._peg_._1082 or 337330_._18_._peg_._1083 or 337330_._18_._peg_._1090.
- 24 ATP + 24 D-Alanine + Isoheptadecanoyllipoteichoic acid (n=24), linked, unsubstituted -> 24 PPi + 24 AMP + 48 H+ + Isoheptadecanoyllipoteichoic acid (n=24), linked, D-alanine substituted in the cytosol. isoheptadecanoyl-lipoteichoic acid synthesis (n=24), unlinked, D-alanine substituted, encoded by 337330_._18_._peg_._465 or 337330_._18_._peg_._466.
- 24 UDP-N-acetylglucosamine + Isoheptadecanoyllipoteichoic acid (n=24), linked, unsubstituted -> 24 UDP + Isoheptadecanoyllipoteichoic acid (n=24), linked, N-acetyl-D-glucosamine in the cytosol. isoheptadecanoyl-lipoteichoic acid synthesis (n=24), linked, N-acetylglucosamine substituted (EC 2.7.8.-), no gene assigned.
- Glycerol-3-phosphate + fa12coa -> CoA + 1-anteisoheptadecanoyl-sn-glycerol 3-phosphate in the cytosol. anteisoheptadecanoyl-glycerol-3-phosphate O-acyltransferase (EC 2.3.1.15), no gene assigned.
- L-Serine + CDP-1,2-dianteisoheptadecanoylglycerol -> CMP + 2 H+ + Dianteisoheptadecanoylphosphatidylserine in the cytosol. anteisoheptadecanoyl-CDPdiacylglycerol-serine O-phosphatidyltransferase (EC 2.7.8.8), no gene assigned.
- 2 H+ + Dianteisoheptadecanoylphosphatidylserine -> CO2 + Dianteisoheptadecanoylphosphatidylethanolamine in the cytosol. anteisoheptadecanoyl-phosphatidylserine decarboxylase (EC 4.1.1.65), no gene assigned.
- ADP + 1,2-dianteisoheptadecanoyl-sn-glycerol 3-phosphate -> ATP + 1,2-Dianteisoheptadecanoyl-sn-glycerol in the cytosol. anteisoheptadecanoyl-Diacylglycerol kinase (EC 2.7.1.107), no gene assigned.
- UDP-glucose + 1,2-Dianteisoheptadecanoyl-sn-glycerol -> UDP + Monoglucosyl-1,2 dianteisoheptadecanoylglycerol in the cytosol. anteisoheptadecanoyl-UDP-glucosyltransferase (monoglucosyl), no gene assigned.
- UDP-glucose + Monoglucosyl-1,2 dianteisoheptadecanoylglycerol -> UDP + Diglucosyl-1,2 dianteisoheptadecanoylglycerol in the cytosol. anteisoheptadecanoyl-UDP-glucosyltransferase (diglucosyl), no gene assigned.
- 24 CDPglycerol + Diglucosyl-1,2 dianteisoheptadecanoylglycerol -> 24 CMP + 24 H+ + Anteisoheptadecanoyllipoteichoic acid (n=24), linked, unsubstituted in the cytosol. anteisoheptadecanoyl-lipoteichoic acid synthesis (n=24), linked, unsubstituted (EC 2.7.8.12), no gene assigned.
- 24 UDP-glucose + Anteisoheptadecanoyllipoteichoic acid (n=24), linked, unsubstituted <-> 24 UDP + Anteisoheptadecanoyllipoteichoic acid (n=24), linked, glucose substituted in the cytosol. anteisoheptadecanoyl-lipoteichoic acid synthesis (n=24), linked, glucose substituted (EC 2.4.1.52), encoded by 337330_._18_._peg_._1081 or 337330_._18_._peg_._1082 or 337330_._18_._peg_._1083 or 337330_._18_._peg_._1090.
- 24 ATP + 24 D-Alanine + Anteisoheptadecanoyllipoteichoic acid (n=24), linked, unsubstituted -> 24 PPi + 24 AMP + 48 H+ + Anteisoheptadecanoyllipoteichoic acid (n=24), linked, D-alanine substituted in the cytosol. anteisoheptadecanoyl-lipoteichoic acid synthesis (n=24), unlinked, D-alanine substituted, encoded by 337330_._18_._peg_._465 or 337330_._18_._peg_._466.
- 24 UDP-N-acetylglucosamine + Anteisoheptadecanoyllipoteichoic acid (n=24), linked, unsubstituted -> 24 UDP + Anteisoheptadecanoyllipoteichoic acid (n=24), linked, N-acetyl-D-glucosamine in the cytosol. anteisoheptadecanoyl-lipoteichoic acid synthesis (n=24), linked, N-acetylglucosamine substituted (EC 2.7.8.-), no gene assigned.
- CoA + 2 H+ + 12-methyl-tetra-decanoyl-ACP <-> fa4coa + ACP in the cytosol. 12-methyl-tetra-decanoyl-ACP:[acyl-carrier-protein] transferase (EC 2.3.1.0), encoded by 337330_._18_._peg_._765.
- CoA + 2 H+ + 12-methyl-tridecanoyl-ACP <-> fa1coa + ACP in the cytosol. 12-methyl-tridecanoyl-ACP:[acyl-carrier-protein] transferase (EC 2.3.1.0), encoded by 337330_._18_._peg_._765.
- CoA + 2 H+ + 15-methyl-hexa-decanoyl-ACP <-> fa11coa + ACP in the cytosol. 15-methyl-hexa-decanoyl-ACP:[acyl-carrier-protein] transferase (EC 2.3.1.0), encoded by 337330_._18_._peg_._765.
- CoA + 2 H+ + 14-methyl-pentadecanoyl-ACP <-> fa6coa + ACP in the cytosol. 14-methyl-pentadecanoyl-ACP:[acyl-carrier-protein] transferase (EC 2.3.1.0), encoded by 337330_._18_._peg_._765.
- Isovaleryl-CoA + ACP <-> CoA + H+ + isovaleryl-ACP in the cytosol. 3-methylbutanoyl-CoA:[acyl-carrier-protein] transferase (EC 2.3.1.0), encoded by 337330_._18_._peg_._765.
- Malonyl-acyl-carrierprotein- + isovaleryl-ACP -> CO2 + ACP + 5-methyl-3-oxo-hexanoyl-ACP in the cytosol. 3-methylbutanoyl-ACP:malonyl-[acyl-carrier-protein] C-acyltransferase (decarboxylating) (EC 2.3.1.0), encoded by (337330_._18_._peg_._2619 or 337330_._18_._peg_._767) and 337330_._18_._peg_._763.
- NADPH + H+ + 5-methyl-3-oxo-hexanoyl-ACP -> NADP + 5-methyl-3-hydroxy-hexanoyl-ACP in the cytosol. 5-methyl-3-oxo-hexanoyl-ACP:NADP+ oxidoreductase (EC 1.1.1.0), no gene assigned.
- 5-methyl-3-hydroxy-hexanoyl-ACP -> H2O + 5-methyl-trans-hex-2-enoyl-ACP in the cytosol. 5-methyl-3-hydroxy-hexanoyl-ACP hydro-lyase (EC 4.2.1.0), no gene assigned.
- NADH + H+ + 5-methyl-trans-hex-2-enoyl-ACP -> NAD + 5-methyl-hexanoyl-ACP in the cytosol. 5-methyl-trans-hex-2-enoyl-ACP:NAD+ oxidoreductase (A-specific) (EC 1.3.1.0), encoded by 337330_._18_._peg_._757.
- Malonyl-acyl-carrierprotein- + 5-methyl-hexanoyl-ACP -> CO2 + ACP + 7-methyl-3-oxo-octanoyl-ACP in the cytosol. 5-methyl-hexanoyl-ACP:malonyl-[acyl-carrier-protein] C-acyltransferase (decarboxylating) (EC 2.3.1.0), encoded by (337330_._18_._peg_._2619 or 337330_._18_._peg_._767) and 337330_._18_._peg_._763.
- NADPH + H+ + 7-methyl-3-oxo-octanoyl-ACP -> NADP + 7-methyl-3-hydroxy-octanoyl-ACP in the cytosol. 7-methyl-3-oxo-octanoyl-ACP:NADP+ oxidoreductase (EC 1.1.1.0), no gene assigned.
- 7-methyl-3-hydroxy-octanoyl-ACP -> H2O + 7-methyl-trans-oct-2-enoyl-ACP in the cytosol. 7-methyl-3-hydroxy-octanoyl-ACP hydro-lyase (EC 4.2.1.0), no gene assigned.
- NADH + H+ + 7-methyl-trans-oct-2-enoyl-ACP -> NAD + 7-methyl-octanoyl-ACP in the cytosol. 7-methyl-trans-oct-2-enoyl-ACP:NAD+ oxidoreductase (A-specific) (EC 1.3.1.0), encoded by 337330_._18_._peg_._757.
- Malonyl-acyl-carrierprotein- + 7-methyl-octanoyl-ACP -> CO2 + ACP + 9-methyl-3-oxo-decanoyl-ACP in the cytosol. 7-methyl-octanoyl-ACP:malonyl-[acyl-carrier-protein] C-acyltransferase (decarboxylating) (EC 2.3.1.0), encoded by (337330_._18_._peg_._2619 or 337330_._18_._peg_._767) and 337330_._18_._peg_._763.
- NADPH + H+ + 9-methyl-3-oxo-decanoyl-ACP -> NADP + 9-methyl-3-hydroxy-decanoyl-ACP in the cytosol. 9-methyl-3-oxo-decanoyl-ACP:NADP+ oxidoreductase (EC 1.1.1.0), no gene assigned.
- 9-methyl-3-hydroxy-decanoyl-ACP -> H2O + 9-methyl-trans-dec-2-enoyl-ACP in the cytosol. 9-methyl-3-hydroxy-decanoyl-ACP hydro-lyase (EC 4.2.1.0), no gene assigned.
- NADH + H+ + 9-methyl-trans-dec-2-enoyl-ACP -> NAD + 9-methyl-decanoyl-ACP in the cytosol. 9-methyl-trans-dec-2-enoyl-ACP:NAD+ oxidoreductase (A-specific) (EC 1.3.1.0), encoded by 337330_._18_._peg_._757.
- Malonyl-acyl-carrierprotein- + 9-methyl-decanoyl-ACP -> CO2 + ACP + 11-methyl-3-oxo-dodecanoyl-ACP in the cytosol. 9-methyl-decanoyl-ACP:malonyl-[acyl-carrier-protein] C-acyltransferase (decarboxylating) (EC 2.3.1.0), encoded by (337330_._18_._peg_._2619 or 337330_._18_._peg_._767) and 337330_._18_._peg_._763.
- NADPH + H+ + 11-methyl-3-oxo-dodecanoyl-ACP -> NADP + 11-methyl-3-hydroxy-dodecanoyl-ACP in the cytosol. 11-methyl-3-oxo-dodecanoyl-ACP:NADP+ oxidoreductase (EC 1.1.1.0), no gene assigned.
- 11-methyl-3-hydroxy-dodecanoyl-ACP -> H2O + 11-methyl-trans-dodec-2-enoyl-ACP in the cytosol. 11-methyl-3-hydroxy-dodecanoyl-ACP hydro-lyase (EC 4.2.1.0), no gene assigned.
- NADH + H+ + 11-methyl-trans-dodec-2-enoyl-ACP -> NAD + 11-methyl-dodecanoyl-ACP in the cytosol. 11-methyl-trans-dodec-2-enoyl-ACP:NAD+ oxidoreductase (A-specific) (EC 1.3.1.0), encoded by 337330_._18_._peg_._757.
- Malonyl-acyl-carrierprotein- + 11-methyl-dodecanoyl-ACP -> CO2 + ACP + 13-methyl-3-oxo-tetra-decanoyl-ACP in the cytosol. 11-methyl-dodecanoyl-ACP:malonyl-[acyl-carrier-protein] C-acyltransferase (decarboxylating) (EC 2.3.1.0), encoded by (337330_._18_._peg_._2619 or 337330_._18_._peg_._767) and 337330_._18_._peg_._763.
- NADPH + H+ + 13-methyl-3-oxo-tetra-decanoyl-ACP -> NADP + 13-methyl-3-hydroxy-tetra-decanoyl-ACP in the cytosol. 13-methyl-3-oxo-tetra-decanoyl-ACP:NADP+ oxidoreductase (EC 1.1.1.0), no gene assigned.
- 13-methyl-3-hydroxy-tetra-decanoyl-ACP -> H2O + 13-methyl-trans-tetra-dec-2-enoyl-ACP in the cytosol. 13-methyl-3-hydroxy-tetra-decanoyl-ACP hydro-lyase (EC 4.2.1.0), no gene assigned.
- NADH + H+ + 13-methyl-trans-tetra-dec-2-enoyl-ACP -> NAD + 13-methyl-tetra-decanoyl-ACP in the cytosol. 13-methyl-trans-tetra-dec-2-enoyl-ACP:NAD+ oxidoreductase (A-specific) (EC 1.3.1.0), encoded by 337330_._18_._peg_._757.
- Malonyl-acyl-carrierprotein- + 13-methyl-tetra-decanoyl-ACP -> CO2 + ACP + 15-methyl-3-oxo-hexa-decanoyl-ACP in the cytosol. 13-methyl-tetra-decanoyl-ACP:malonyl-[acyl-carrier-protein] C-acyltransferase (decarboxylating) (EC 2.3.1.0), encoded by (337330_._18_._peg_._2619 or 337330_._18_._peg_._767) and 337330_._18_._peg_._763.
- NADPH + H+ + 15-methyl-3-oxo-hexa-decanoyl-ACP -> NADP + 15-methyl-3-hydroxy-hexa-decanoyl-ACP in the cytosol. 15-methyl-3-oxo-hexa-decanoyl-ACP:NADP+ oxidoreductase (EC 1.1.1.0), no gene assigned.
- 15-methyl-3-hydroxy-hexa-decanoyl-ACP -> H2O + 15-methyl-trans-hexa-dec-2-enoyl-ACP in the cytosol. 15-methyl-3-hydroxy-hexa-decanoyl-ACP hydro-lyase (EC 4.2.1.0), no gene assigned.
- NADH + H+ + 15-methyl-trans-hexa-dec-2-enoyl-ACP -> NAD + 15-methyl-hexa-decanoyl-ACP in the cytosol. 15-methyl-trans-hexa-dec-2-enoyl-ACP:NAD+ oxidoreductase (A-specific) (EC 1.3.1.0), encoded by 337330_._18_._peg_._757.
- NADPH + H+ + 4-methyl-3-oxo-hexanoyl-ACP -> NADP + 4-methyl-3-hydroxy-hexanoyl-ACP in the cytosol. 4-methyl-3-oxo-hexanoyl-ACP:NADP+ oxidoreductase (EC 1.1.1.0), no gene assigned.
- 4-methyl-3-hydroxy-hexanoyl-ACP -> H2O + 4-methyl-trans-hex-2-enoyl-ACP in the cytosol. 4-methyl-3-hydroxy-hexanoyl-ACP hydro-lyase (EC 4.2.1.0), no gene assigned.
- NADH + H+ + 4-methyl-trans-hex-2-enoyl-ACP -> NAD + 4-methyl-hexanoyl-ACP in the cytosol. 4-methyl-trans-hex-2-enoyl-ACP:NAD+ oxidoreductase (A-specific) (EC 1.3.1.0), encoded by 337330_._18_._peg_._757.
- Malonyl-acyl-carrierprotein- + 4-methyl-hexanoyl-ACP -> CO2 + ACP + 6-methyl-3-oxo-octanoyl-ACP in the cytosol. 4-methyl-hexanoyl-ACP:malonyl-[acyl-carrier-protein] C-acyltransferase (decarboxylating) (EC 2.3.1.0), encoded by (337330_._18_._peg_._2619 or 337330_._18_._peg_._767) and 337330_._18_._peg_._763.
- NADPH + H+ + 6-methyl-3-oxo-octanoyl-ACP -> NADP + 6-methyl-3-hydroxy-octanoyl-ACP in the cytosol. 6-methyl-3-oxo-octanoyl-ACP:NADP+ oxidoreductase (EC 1.1.1.0), no gene assigned.
- 6-methyl-3-hydroxy-octanoyl-ACP -> H2O + 6-methyl-trans-oct-2-enoyl-ACP in the cytosol. 6-methyl-3-hydroxy-octanoyl-ACP hydro-lyase (EC 4.2.1.0), no gene assigned.
- NADH + H+ + 6-methyl-trans-oct-2-enoyl-ACP -> NAD + 6-methyl-octanoyl-ACP in the cytosol. 6-methyl-trans-oct-2-enoyl-ACP:NAD+ oxidoreductase (A-specific) (EC 1.3.1.0), encoded by 337330_._18_._peg_._757.
- Malonyl-acyl-carrierprotein- + 6-methyl-octanoyl-ACP -> CO2 + ACP + 8-methyl-3-oxo-decanoyl-ACP in the cytosol. 6-methyl-octanoyl-ACP:malonyl-[acyl-carrier-protein] C-acyltransferase (decarboxylating) (EC 2.3.1.0), encoded by (337330_._18_._peg_._2619 or 337330_._18_._peg_._767) and 337330_._18_._peg_._763.
- NADPH + H+ + 8-methyl-3-oxo-decanoyl-ACP -> NADP + 8-methyl-3-hydroxy-decanoyl-ACP in the cytosol. 8-methyl-3-oxo-decanoyl-ACP:NADP+ oxidoreductase (EC 1.1.1.0), no gene assigned.
- 8-methyl-3-hydroxy-decanoyl-ACP -> H2O + 8-methyl-trans-dec-2-enoyl-ACP in the cytosol. 8-methyl-3-hydroxy-decanoyl-ACP hydro-lyase (EC 4.2.1.0), no gene assigned.
- NADH + H+ + 8-methyl-trans-dec-2-enoyl-ACP -> NAD + 8-methyl-decanoyl-ACP in the cytosol. 8-methyl-trans-dec-2-enoyl-ACP:NAD+ oxidoreductase (A-specific) (EC 1.3.1.0), encoded by 337330_._18_._peg_._757.
- Malonyl-acyl-carrierprotein- + 8-methyl-decanoyl-ACP -> CO2 + ACP + 10-methyl-3-oxo-dodecanoyl-ACP in the cytosol. 8-methyl-decanoyl-ACP:malonyl-[acyl-carrier-protein] C-acyltransferase (decarboxylating) (EC 2.3.1.0), encoded by (337330_._18_._peg_._2619 or 337330_._18_._peg_._767) and 337330_._18_._peg_._763.
- NADPH + H+ + 10-methyl-3-oxo-dodecanoyl-ACP -> NADP + 10-methyl-3-hydroxy-dodecanoyl-ACP in the cytosol. 10-methyl-3-oxo-dodecanoyl-ACP:NADP+ oxidoreductase (EC 1.1.1.0), no gene assigned.
- 10-methyl-3-hydroxy-dodecanoyl-ACP -> H2O + 10-methyl-trans-dodec-2-enoyl-ACP in the cytosol. 10-methyl-3-hydroxy-dodecanoyl-ACP hydro-lyase (EC 4.2.1.0), no gene assigned.
- NADH + H+ + 10-methyl-trans-dodec-2-enoyl-ACP -> NAD + 10-methyl-dodecanoyl-ACP in the cytosol. 10-methyl-trans-dodec-2-enoyl-ACP:NAD+ oxidoreductase (A-specific) (EC 1.3.1.0), encoded by 337330_._18_._peg_._757.
- Malonyl-acyl-carrierprotein- + 10-methyl-dodecanoyl-ACP -> CO2 + ACP + 12-methyl-3-oxo-tetra-decanoyl-ACP in the cytosol. 10-methyl-dodecanoyl-ACP:malonyl-[acyl-carrier-protein] C-acyltransferase (decarboxylating) (EC 2.3.1.0), encoded by (337330_._18_._peg_._2619 or 337330_._18_._peg_._767) and 337330_._18_._peg_._763.
- NADPH + H+ + 12-methyl-3-oxo-tetra-decanoyl-ACP -> NADP + 12-methyl-3-hydroxy-tetra-decanoyl-ACP in the cytosol. 12-methyl-3-oxo-tetra-decanoyl-ACP:NADP+ oxidoreductase (EC 1.1.1.0), no gene assigned.
- 12-methyl-3-hydroxy-tetra-decanoyl-ACP -> H2O + 12-methyl-trans-tetra-dec-2-enoyl-ACP in the cytosol. 12-methyl-3-hydroxy-tetra-decanoyl-ACP hydro-lyase (EC 4.2.1.0), no gene assigned.